One subsystem of AGORA2 Escherichia coli KTE218, a genome-scale metabolic model of Escherichia coli KTE218, version 2.01: 1135 reactions (part 2 of 6).

- L-alanyl-L-aspartate [periplasm] + ATP [cytosol] + H2O [cytosol] → ADP [cytosol] + L-alanyl-L-aspartate [cytosol] + H+ [cytosol] + phosphate [cytosol]. L-alanyl-L-aspartate transport via ABC system, periplasmatic, no gene assigned.
- L-alanyl-L-glutamine [extracellular space] ⇌ L-alanyl-L-glutamine [periplasm]. L-alanyl-L-glutamine diffusion extracellular to periplasm, no gene assigned.
- L-alanyl-L-glutamine [periplasm] + ATP [cytosol] + H2O [cytosol] → ADP [cytosol] + L-alanyl-L-glutamine [cytosol] + H+ [cytosol] + phosphate [cytosol]. L-alanyl-L-glutamine transport via ABC system, periplasmatic, no gene assigned.
- L-alanyl-L-glutamate [extracellular space] ⇌ L-alanyl-L-glutamate [periplasm]. L-alanyl-L-glutamate diffusion extracellular to periplasm, no gene assigned.
- L-alanyl-L-glutamate [periplasm] + ATP [cytosol] + H2O [cytosol] → ADP [cytosol] + L-alanyl-L-glutamate [cytosol] + H+ [cytosol] + phosphate [cytosol]. L-alanyl-L-glutamate transport via ABC system, periplasmatic, no gene assigned.
- L-alanylglycine [extracellular space] ⇌ L-alanylglycine [periplasm]. L-alanylglycine diffusion extracellular to periplasm, no gene assigned.
- L-alanylglycine [periplasm] + ATP [cytosol] + H2O [cytosol] → ADP [cytosol] + L-alanylglycine [cytosol] + H+ [cytosol] + phosphate [cytosol]. L-alanylglycine transport via ABC system, periplasmatic, no gene assigned.
- L-alanyl-L-histidine [extracellular space] ⇌ L-alanyl-L-histidine [periplasm]. L-alanyl-L-histidine diffusion extracellular to periplasm, no gene assigned.
- L-alanyl-L-histidine [periplasm] + ATP [cytosol] + H2O [cytosol] → ADP [cytosol] + L-alanyl-L-histidine [cytosol] + H+ [cytosol] + phosphate [cytosol]. L-alanyl-L-histidine transport via ABC system, periplasmatic, no gene assigned.
- L-alanyl-L-leucine [extracellular space] ⇌ L-alanyl-L-leucine [periplasm]. L-alanyl-L-leucine diffusion extracellular to periplasm, no gene assigned.
- L-alanyl-L-leucine [periplasm] + ATP [cytosol] + H2O [cytosol] → ADP [cytosol] + L-alanyl-L-leucine [cytosol] + H+ [cytosol] + phosphate [cytosol]. L-alanyl-L-leucine transport via ABC system, periplasmatic, no gene assigned.
- L-alanyl-L-threonine [extracellular space] ⇌ L-alanyl-L-threonine [periplasm]. L-alanyl-L-threonine diffusion extracellular to periplasm, no gene assigned.
- L-alanyl-L-threonine [periplasm] + ATP [cytosol] + H2O [cytosol] → ADP [cytosol] + L-alanyl-L-threonine [cytosol] + H+ [cytosol] + phosphate [cytosol]. L-alanyl-L-threonine transport via ABC system, periplasmatic, no gene assigned.
- D-alanine [extracellular space] ⇌ D-alanine [periplasm]. D-alanine diffusion extracellular to periplasm, no gene assigned.
- D-alanine [periplasm] + H+ [periplasm] ⇌ D-alanine [cytosol] + H+ [cytosol]. D-Alanine Transport via Proton Symport, periplasmatic, no gene assigned.
- L-alanine [extracellular space] ⇌ L-alanine [periplasm]. L-alanine diffusion extracellular to periplasm, no gene assigned.
- L-alanine [periplasm] ⇌ L-alanine [cytosol]. Transport of Alanine via Pat4, periplasmatic, no gene assigned.
- L-alanine [periplasm] + H+ [periplasm] → L-alanine [cytosol] + H+ [cytosol]. L-alanine transport in via proton symport, periplasmatic, no gene assigned.
- Allantoin [extracellular space] ⇌ Allantoin [periplasm]. Allantoin diffusion extracellular to periplasm, no gene assigned.
- Allantoin [periplasm] + H+ [periplasm] ⇌ Allantoin [cytosol] + H+ [cytosol]. Allatoin transport in via proton symport, periplasmatic, no gene assigned.
- 4-Hydroxyalprazolam Glucuronide [extracellular space] ⇌ 4-Hydroxyalprazolam Glucuronide [periplasm]. 4-Hydroxyalprazolam Glucuronide diffusion extracellular to periplasm, no gene assigned.
- 4-Hydroxyalprazolam Glucuronide [periplasm] + H+ [periplasm] → 4-Hydroxyalprazolam Glucuronide [cytosol] + H+ [cytosol]. Glucuronate transport in via proton symport 4-Hydroxyalprazolam Glucuronide, periplasmatic, no gene assigned.
- 4-Hydroxyalprazolam [cytosol] → 4-Hydroxyalprazolam [periplasm]. beta-glucuronidase reaction product export 4-Hydroxyalprazolam, periplasmatic, no gene assigned.
- 4-Hydroxyalprazolam [extracellular space] ⇌ 4-Hydroxyalprazolam [periplasm]. 4-Hydroxyalprazolam diffusion extracellular to periplasm, no gene assigned.
- Alpha-Hydroxyalprazolam Glucuronide [extracellular space] ⇌ Alpha-Hydroxyalprazolam Glucuronide [periplasm]. Alpha-Hydroxyalprazolam Glucuronide diffusion extracellular to periplasm, no gene assigned.
- Alpha-Hydroxyalprazolam Glucuronide [periplasm] + H+ [periplasm] → Alpha-Hydroxyalprazolam Glucuronide [cytosol] + H+ [cytosol]. Glucuronate transport in via proton symport Alpha-Hydroxyalprazolam Glucuronide, periplasmatic, no gene assigned.
- Alpha-Hydroxyalprazolam [cytosol] → Alpha-Hydroxyalprazolam [periplasm]. beta-glucuronidase reaction product export Alpha-Hydroxyalprazolam, periplasmatic, no gene assigned.
- Alpha-Hydroxyalprazolam [extracellular space] ⇌ Alpha-Hydroxyalprazolam [periplasm]. Alpha-Hydroxyalprazolam diffusion extracellular to periplasm, no gene assigned.
- Desmethylalfentanil Glucuronide (AM14 Glucuronide) [extracellular space] ⇌ Desmethylalfentanil Glucuronide (AM14 Glucuronide) [periplasm]. Desmethylalfentanil Glucuronide (AM14 Glucuronide) diffusion extracellular to periplasm, no gene assigned.
- Desmethylalfentanil Glucuronide (AM14 Glucuronide) [periplasm] + H+ [periplasm] → Desmethylalfentanil Glucuronide (AM14 Glucuronide) [cytosol] + H+ [cytosol]. Glucuronate transport in via proton symport Desmethylalfentanil Glucuronide (AM14 Glucuronide), periplasmatic, no gene assigned.
- Desmethylalfentanil (AM14) [cytosol] → Desmethylalfentanil (AM14) [periplasm]. beta-glucuronidase reaction product export Desmethylalfentanil (AM14), periplasmatic, no gene assigned.
- Desmethylalfentanil (AM14) [extracellular space] ⇌ Desmethylalfentanil (AM14) [periplasm]. Desmethylalfentanil (AM14) diffusion extracellular to periplasm, no gene assigned.
- AM1c (cyclosporine) [cytosol] → AM1c (cyclosporine) [periplasm]. beta-glucuronidase reaction product export AM1c (cyclosporine), periplasmatic, no gene assigned.
- AM1c (cyclosporine) [extracellular space] ⇌ AM1c (cyclosporine) [periplasm]. AM1c (cyclosporine) diffusion extracellular to periplasm, no gene assigned.
- AM1c-glucuronide (cyclosporine) [extracellular space] ⇌ AM1c-glucuronide (cyclosporine) [periplasm]. AM1c-glucuronide (cyclosporine) diffusion extracellular to periplasm, no gene assigned.
- AM1c-glucuronide (cyclosporine) [periplasm] + H+ [periplasm] → AM1c-glucuronide (cyclosporine) [cytosol] + H+ [cytosol]. Glucuronate transport in via proton symport AM1c-glucuronide (cyclosporine), periplasmatic, no gene assigned.
- N-(4-Hydroxyphenyl)Propanamide Glucuronide (AM5 Glucuronide) [extracellular space] ⇌ N-(4-Hydroxyphenyl)Propanamide Glucuronide (AM5 Glucuronide) [periplasm]. N-(4-Hydroxyphenyl)Propanamide Glucuronide (AM5 Glucuronide) diffusion extracellular to periplasm, no gene assigned.
- N-(4-Hydroxyphenyl)Propanamide Glucuronide (AM5 Glucuronide) [periplasm] + H+ [periplasm] → N-(4-Hydroxyphenyl)Propanamide Glucuronide (AM5 Glucuronide) [cytosol] + H+ [cytosol]. Glucuronate transport in via proton symport N-(4-Hydroxyphenyl)Propanamide Glucuronide (AM5 Glucuronide), periplasmatic, no gene assigned.
- N-(4-Hydroxyphenyl)Propanamide (AM5) [cytosol] → N-(4-Hydroxyphenyl)Propanamide (AM5) [periplasm]. beta-glucuronidase reaction product export N-(4-Hydroxyphenyl)Propanamide (AM5), periplasmatic, no gene assigned.
- N-(4-Hydroxyphenyl)Propanamide (AM5) [extracellular space] ⇌ N-(4-Hydroxyphenyl)Propanamide (AM5) [periplasm]. N-(4-Hydroxyphenyl)Propanamide (AM5) diffusion extracellular to periplasm, no gene assigned.
- Desmethylnoralfentanil Glucuronide (AM6 Glucuronide) [extracellular space] ⇌ Desmethylnoralfentanil Glucuronide (AM6 Glucuronide) [periplasm]. Desmethylnoralfentanil Glucuronide (AM6 Glucuronide) diffusion extracellular to periplasm, no gene assigned.
- Desmethylnoralfentanil Glucuronide (AM6 Glucuronide) [periplasm] + H+ [periplasm] → Desmethylnoralfentanil Glucuronide (AM6 Glucuronide) [cytosol] + H+ [cytosol]. Glucuronate transport in via proton symport Desmethylnoralfentanil Glucuronide (AM6 Glucuronide), periplasmatic, no gene assigned.
- Desmethylnoralfentanil (AM6) [cytosol] → Desmethylnoralfentanil (AM6) [periplasm]. beta-glucuronidase reaction product export Desmethylnoralfentanil (AM6), periplasmatic, no gene assigned.
- Desmethylnoralfentanil (AM6) [extracellular space] ⇌ Desmethylnoralfentanil (AM6) [periplasm]. Desmethylnoralfentanil (AM6) diffusion extracellular to periplasm, no gene assigned.
- Carboxylamiodarone Glucuronide (M19) [extracellular space] ⇌ Carboxylamiodarone Glucuronide (M19) [periplasm]. Carboxylamiodarone Glucuronide (M19) diffusion extracellular to periplasm, no gene assigned.
- Carboxylamiodarone Glucuronide (M19) [periplasm] + H+ [periplasm] → Carboxylamiodarone Glucuronide (M19) [cytosol] + H+ [cytosol]. Glucuronate transport in via proton symport Carboxylamiodarone Glucuronide (M19), periplasmatic, no gene assigned.
- Carboxylamiodarone (M12) [cytosol] → Carboxylamiodarone (M12) [periplasm]. beta-glucuronidase reaction product export Carboxylamiodarone (M12), periplasmatic, no gene assigned.
- Carboxylamiodarone (M12) [extracellular space] ⇌ Carboxylamiodarone (M12) [periplasm]. Carboxylamiodarone (M12) diffusion extracellular to periplasm, no gene assigned.
- Amiodarone Glucuronide (M16) [extracellular space] ⇌ Amiodarone Glucuronide (M16) [periplasm]. Amiodarone Glucuronide (M16) diffusion extracellular to periplasm, no gene assigned.
- Amiodarone Glucuronide (M16) [periplasm] + H+ [periplasm] → Amiodarone Glucuronide (M16) [cytosol] + H+ [cytosol]. Glucuronate transport in via proton symport Amiodarone Glucuronide (M16), periplasmatic, no gene assigned.
- Amiodarone [cytosol] → Amiodarone [periplasm]. beta-glucuronidase reaction product export Amiodarone, periplasmatic, no gene assigned.
- Amiodarone [extracellular space] ⇌ Amiodarone [periplasm]. Amiodarone diffusion extracellular to periplasm, no gene assigned.
- Amantadine M6 Glucuronide [extracellular space] ⇌ Amantadine M6 Glucuronide [periplasm]. Amantadine M6 Glucuronide diffusion extracellular to periplasm, no gene assigned.
- Amantadine M6 Glucuronide [periplasm] + H+ [periplasm] → Amantadine M6 Glucuronide [cytosol] + H+ [cytosol]. Glucuronate transport in via proton symport Amantadine M6 Glucuronide, periplasmatic, no gene assigned.
- Oxidation Product Of M3 M6 [cytosol] → Oxidation Product Of M3 M6 [periplasm]. beta-glucuronidase reaction product export Oxidation Product Of M3 M6, periplasmatic, no gene assigned.
- Oxidation Product Of M3 M6 [extracellular space] ⇌ Oxidation Product Of M3 M6 [periplasm]. Oxidation Product Of M3 M6 diffusion extracellular to periplasm, no gene assigned.
- 4-Aminobenzoylglycine Glucuronide [extracellular space] ⇌ 4-Aminobenzoylglycine Glucuronide [periplasm]. 4-Aminobenzoylglycine Glucuronide diffusion extracellular to periplasm, no gene assigned.
- 4-Aminobenzoylglycine Glucuronide [periplasm] + H+ [periplasm] → 4-Aminobenzoylglycine Glucuronide [cytosol] + H+ [cytosol]. Glucuronate transport in via proton symport 4-Aminobenzoylglycine Glucuronide, periplasmatic, no gene assigned.
- 4-Aminobenzoylglycine [cytosol] → 4-Aminobenzoylglycine [periplasm]. beta-glucuronidase reaction product export 4-Aminobenzoylglycine, periplasmatic, no gene assigned.
- 4-Aminobenzoylglycine [extracellular space] ⇌ 4-Aminobenzoylglycine [periplasm]. 4-Aminobenzoylglycine diffusion extracellular to periplasm, no gene assigned.
- L-arabinose [extracellular space] ⇌ L-arabinose [periplasm]. L-arabinose diffusion extracellular to periplasm, no gene assigned.
- L-arabinose [periplasm] + ATP [cytosol] + H2O [cytosol] → ADP [cytosol] + L-arabinose [cytosol] + H+ [cytosol] + phosphate [cytosol]. L-arabinose transport via ABC system, periplasmatic (EC 3.6.3.17), no gene assigned.
- Arbutin [extracellular space] ⇌ Arbutin [periplasm]. Arbutin diffusion extracellular to periplasm, no gene assigned.
- Arbutin [periplasm] + Phosphoenolpyruvate [cytosol] → Arbutin 6-phosphate [cytosol] + Pyruvate [cytosol]. arbutin transport via PEP:Pyr PTS, periplasmatic, no gene assigned.
- L-arginine [extracellular space] ⇌ L-arginine [periplasm]. L-arginine diffusion extracellular to periplasm, no gene assigned.
- L-arginine [periplasm] + Ornithine [cytosol] ⇌ L-arginine [cytosol] + Ornithine [periplasm]. Y+Lat2 Utilized Transport, periplasmatic, no gene assigned.
- Ornithine [extracellular space] ⇌ Ornithine [periplasm]. Ornithine diffusion extracellular to periplasm, no gene assigned.
- Ornithine [cytosol] + Putrescine [periplasm] ⇌ Ornithine [periplasm] + Putrescine [cytosol]. putrescine/ornithine antiporter, periplasmatic, no gene assigned.
- Putrescine [cytosol] → Putrescine [periplasm]. putrescine excretion (cytosol to extracellular), periplasmatic, no gene assigned.
- ATP [cytosol] + H2O [cytosol] + Putrescine [periplasm] → ADP [cytosol] + H+ [cytosol] + phosphate [cytosol] + Putrescine [cytosol]. Putrescine-ABC transport, periplasmatic (EC 3.6.3.31), no gene assigned.
- H+ [periplasm] + Putrescine [periplasm] → H+ [cytosol] + Putrescine [cytosol]. putrescine transport in via proton symport, periplasmatic, no gene assigned.
- Putrescine [extracellular space] ⇌ Putrescine [periplasm]. Putrescine diffusion extracellular to periplasm, no gene assigned.
- L-asparagine [extracellular space] ⇌ L-asparagine [periplasm]. L-asparagine diffusion extracellular to periplasm, no gene assigned.
- L-asparagine [periplasm] + H+ [periplasm] ⇌ L-asparagine [cytosol] + H+ [cytosol]. L-asparagine reversible transport via proton symport, periplasmatic, no gene assigned.
- L-aspartate [extracellular space] ⇌ L-aspartate [periplasm]. L-aspartate diffusion extracellular to periplasm, no gene assigned.
- L-aspartate [periplasm] + ATP [cytosol] + H2O [cytosol] → ADP [cytosol] + L-aspartate [cytosol] + H+ [cytosol] + phosphate [cytosol]. L-aspartate transport via ABC system, periplasmatic (EC 3.6.3.21), no gene assigned.
- L-aspartate [periplasm] + 2 H+ [periplasm] → L-aspartate [cytosol] + 2 H+ [cytosol]. Aspartate transport via proton symport (2 H) irreversible, periplasmatic, no gene assigned.
- L-aspartate [periplasm] + 3 H+ [periplasm] → L-aspartate [cytosol] + 3 H+ [cytosol]. L-asparate transport via proton symport (3 H), periplasmatic, no gene assigned.
- atorvastatin-acid [cytosol] → atorvastatin-acid [periplasm]. beta-glucuronidase reaction product export atorvastatin-acid, periplasmatic, no gene assigned.
- atorvastatin-acid [extracellular space] ⇌ atorvastatin-acid [periplasm]. atorvastatin-acid diffusion extracellular to periplasm, no gene assigned.
- atorvastatin-acyl-glucuronide / G2 [extracellular space] ⇌ atorvastatin-acyl-glucuronide / G2 [periplasm]. atorvastatin-acyl-glucuronide / G2 diffusion extracellular to periplasm, no gene assigned.
- atorvastatin-acyl-glucuronide / G2 [periplasm] + H+ [periplasm] → atorvastatin-acyl-glucuronide / G2 [cytosol] + H+ [cytosol]. Glucuronate transport in via proton symport atorvastatin-acyl-glucuronide / G2, periplasmatic, no gene assigned.
- atorvastatin-ether-glucuronide -G1 [extracellular space] ⇌ atorvastatin-ether-glucuronide -G1 [periplasm]. atorvastatin-ether-glucuronide -G1 diffusion extracellular to periplasm, no gene assigned.
- atorvastatin-ether-glucuronide -G1 [periplasm] + H+ [periplasm] → atorvastatin-ether-glucuronide -G1 [cytosol] + H+ [cytosol]. Glucuronate transport in via proton symport atorvastatin-ether-glucuronide -G1, periplasmatic, no gene assigned.
- atorvastatin-lactone-ether-glucuronide / G3 [extracellular space] ⇌ atorvastatin-lactone-ether-glucuronide / G3 [periplasm]. atorvastatin-lactone-ether-glucuronide / G3 diffusion extracellular to periplasm, no gene assigned.
- atorvastatin-lactone-ether-glucuronide / G3 [periplasm] + H+ [periplasm] → atorvastatin-lactone-ether-glucuronide / G3 [cytosol] + H+ [cytosol]. Glucuronate transport in via proton symport atorvastatin-lactone-ether-glucuronide / G3, periplasmatic, no gene assigned.
- atorvastatin-lactone [cytosol] → atorvastatin-lactone [periplasm]. beta-glucuronidase reaction product export atorvastatin-lactone, periplasmatic, no gene assigned.
- atorvastatin-lactone [extracellular space] ⇌ atorvastatin-lactone [periplasm]. atorvastatin-lactone diffusion extracellular to periplasm, no gene assigned.
- Bis-(P-Hydroxy-Phenyl)-Pyridyl-2-Methane Glucuronide [extracellular space] ⇌ Bis-(P-Hydroxy-Phenyl)-Pyridyl-2-Methane Glucuronide [periplasm]. Bis-(P-Hydroxy-Phenyl)-Pyridyl-2-Methane Glucuronide diffusion extracellular to periplasm, no gene assigned.
- Bis-(P-Hydroxy-Phenyl)-Pyridyl-2-Methane Glucuronide [periplasm] + H+ [periplasm] → Bis-(P-Hydroxy-Phenyl)-Pyridyl-2-Methane Glucuronide [cytosol] + H+ [cytosol]. Glucuronate transport in via proton symport Bis-(P-Hydroxy-Phenyl)-Pyridyl-2-Methane Glucuronide, periplasmatic, no gene assigned.
- (Bis-(P-Hydroxyphenyl)-Pyridyl-2-Methane [cytosol] → (Bis-(P-Hydroxyphenyl)-Pyridyl-2-Methane [periplasm]. beta-glucuronidase reaction product export (Bis-(P-Hydroxyphenyl)-Pyridyl-2-Methane, periplasmatic, no gene assigned.
- (Bis-(P-Hydroxyphenyl)-Pyridyl-2-Methane [extracellular space] ⇌ (Bis-(P-Hydroxyphenyl)-Pyridyl-2-Methane [periplasm]. (Bis-(P-Hydroxyphenyl)-Pyridyl-2-Methane diffusion extracellular to periplasm, no gene assigned.
- BILR 355 [cytosol] → BILR 355 [periplasm]. beta-glucuronidase reaction product export BILR 355, periplasmatic, no gene assigned.
- BILR 355 [extracellular space] ⇌ BILR 355 [periplasm]. BILR 355 diffusion extracellular to periplasm, no gene assigned.
- BILR M10 [extracellular space] ⇌ BILR M10 [periplasm]. BILR M10 diffusion extracellular to periplasm, no gene assigned.
- BILR M10 [periplasm] + H+ [periplasm] → BILR M10 [cytosol] + H+ [cytosol]. Glucuronate transport in via proton symport BILR M10, periplasmatic, no gene assigned.
- BILR M12 [extracellular space] ⇌ BILR M12 [periplasm]. BILR M12 diffusion extracellular to periplasm, no gene assigned.
- BILR M12 [periplasm] + H+ [periplasm] → BILR M12 [cytosol] + H+ [cytosol]. Glucuronate transport in via proton symport BILR M12, periplasmatic, no gene assigned.
- BILR M14 [cytosol] → BILR M14 [periplasm]. beta-glucuronidase reaction product export BILR M14, periplasmatic, no gene assigned.
- BILR M14 [extracellular space] ⇌ BILR M14 [periplasm]. BILR M14 diffusion extracellular to periplasm, no gene assigned.
- BILR M15 [extracellular space] ⇌ BILR M15 [periplasm]. BILR M15 diffusion extracellular to periplasm, no gene assigned.
- BILR M15 [periplasm] + H+ [periplasm] → BILR M15 [cytosol] + H+ [cytosol]. Glucuronate transport in via proton symport BILR M15, periplasmatic, no gene assigned.
- BILR M16 [extracellular space] ⇌ BILR M16 [periplasm]. BILR M16 diffusion extracellular to periplasm, no gene assigned.
- BILR M16 [periplasm] + H+ [periplasm] → BILR M16 [cytosol] + H+ [cytosol]. Glucuronate transport in via proton symport BILR M16, periplasmatic, no gene assigned.
- BILR M7 [cytosol] → BILR M7 [periplasm]. beta-glucuronidase reaction product export BILR M7, periplasmatic, no gene assigned.
- BILR M7 [extracellular space] ⇌ BILR M7 [periplasm]. BILR M7 diffusion extracellular to periplasm, no gene assigned.
- Bosentan Glucuronide [extracellular space] ⇌ Bosentan Glucuronide [periplasm]. Bosentan Glucuronide diffusion extracellular to periplasm, no gene assigned.
- Bosentan Glucuronide [periplasm] + H+ [periplasm] → Bosentan Glucuronide [cytosol] + H+ [cytosol]. Glucuronate transport in via proton symport Bosentan Glucuronide, periplasmatic, no gene assigned.
- Bosentan [cytosol] → Bosentan [periplasm]. beta-glucuronidase reaction product export Bosentan, periplasmatic, no gene assigned.
- Bosentan [extracellular space] ⇌ Bosentan [periplasm]. Bosentan diffusion extracellular to periplasm, no gene assigned.
- Biotin [extracellular space] ⇌ Biotin [periplasm]. Biotin diffusion extracellular to periplasm, no gene assigned.
- Biotin [periplasm] ⇌ Biotin [cytosol]. Biotin uptake via permease (reversible), periplasmatic, no gene assigned.
- butanesulfonate [extracellular space] ⇌ butanesulfonate [periplasm]. butanesulfonate diffusion extracellular to periplasm, no gene assigned.
- ATP [cytosol] + butanesulfonate [periplasm] + H2O [cytosol] → ADP [cytosol] + butanesulfonate [cytosol] + H+ [cytosol] + phosphate [cytosol]. butanesulfonate transport via ABC system, periplasmatic, no gene assigned.
- Butyrate [extracellular space] ⇌ Butyrate [periplasm]. butyrate diffusion extracellular to periplasm, no gene assigned.
- Butyrate [periplasm] + H+ [periplasm] ⇌ Butyrate [cytosol] + H+ [cytosol]. Butyrate Transport via Proton Symport, Reversible, periplasmatic, no gene assigned.
- Benzamide [periplasm] + H+ [periplasm] ⇌ Benzamide [cytosol] + H+ [cytosol]. Benzamide transport via proton symport, periplasm, no gene assigned.
- Benzoic Acid Glucuronide [extracellular space] ⇌ Benzoic Acid Glucuronide [periplasm]. Benzoic Acid Glucuronide diffusion extracellular to periplasm, no gene assigned.
- Benzoic Acid Glucuronide [periplasm] + H+ [periplasm] → Benzoic Acid Glucuronide [cytosol] + H+ [cytosol]. Glucuronate transport in via proton symport Benzoic Acid Glucuronide, periplasmatic, no gene assigned.
- benzoate [cytosol] → benzoate [periplasm]. beta-glucuronidase reaction product export Benzoate, periplasmatic, no gene assigned.
- benzoate [extracellular space] ⇌ benzoate [periplasm]. benzoate diffusion extracellular to periplasm, no gene assigned.
- chenodeoxycholate [extracellular space] ⇌ chenodeoxycholate [periplasm]. chenodeoxycholate diffusion extracellular to periplasm, no gene assigned.
- chenodeoxycholate [periplasm] + H+ [periplasm] ⇌ chenodeoxycholate [cytosol] + H+ [cytosol]. Bile acid transport, chenodeoxycholate, periplasmatic, no gene assigned.
- calcium(2+) [extracellular space] ⇌ calcium(2+) [periplasm]. calcium(2+) diffusion extracellular to periplasm (EC 3.6.3.8), no gene assigned.
- calcium(2+) [periplasm] + H+ [cytosol] → calcium(2+) [cytosol] + H+ [periplasm]. Calcium transport via proton antiport, irreversible, periplasmatic, no gene assigned.
- S-carboxy ibuprofen glucuronide [extracellular space] ⇌ S-carboxy ibuprofen glucuronide [periplasm]. S-carboxy ibuprofen glucuronide diffusion extracellular to periplasm, no gene assigned.
- S-carboxy ibuprofen glucuronide [periplasm] + H+ [periplasm] → S-carboxy ibuprofen glucuronide [cytosol] + H+ [cytosol]. Glucuronate transport in via proton symport (in),S-carboxy ibuprofen glucuronide, periplasmatic, no gene assigned.
- S-carboxy ibuprofen [cytosol] → S-carboxy ibuprofen [periplasm]. beta-glucuronidase reaction product export,S-carboxy ibuprofen, periplasmatic, no gene assigned.
- S-carboxy ibuprofen [extracellular space] ⇌ S-carboxy ibuprofen [periplasm]. S-carboxy ibuprofen diffusion extracellular to periplasm, no gene assigned.
- Cob(I)alamin [extracellular space] ⇌ Cob(I)alamin [periplasm]. Cob(I)alamin diffusion extracellular to periplasm, no gene assigned.
- ATP [cytosol] + Cob(I)alamin [periplasm] + H2O [cytosol] → ADP [cytosol] + Cob(I)alamin [cytosol] + H+ [cytosol] + phosphate [cytosol]. Cob(1)alamin transport via ABC system, periplasmatic (EC 3.6.3.33), no gene assigned.
- Cob(I)alamin [cytosol] → Cob(I)alamin [periplasm]. Cobalamin secretion, periplasmatic, no gene assigned.
- Cob(II)alamin [extracellular space] ⇌ Cob(II)alamin [periplasm]. Cob(II)alamin diffusion extracellular to periplasm, no gene assigned.
- ATP [cytosol] + Cob(II)alamin [periplasm] + H2O [cytosol] → ADP [cytosol] + Cob(II)alamin [cytosol] + H+ [cytosol] + phosphate [cytosol]. Cob(II)alamin transport via ABC system, periplasmatic, no gene assigned.
- Carbamazepine Glucuronide [extracellular space] ⇌ Carbamazepine Glucuronide [periplasm]. Carbamazepine Glucuronide diffusion extracellular to periplasm, no gene assigned.
- Carbamazepine Glucuronide [periplasm] + H+ [periplasm] → Carbamazepine Glucuronide [cytosol] + H+ [cytosol]. Glucuronate transport in via proton symport Carbamazepine Glucuronide, periplasmatic, no gene assigned.
- Carbamazepine [cytosol] → Carbamazepine [periplasm]. beta-glucuronidase reaction product export Carbamazepine, periplasmatic, no gene assigned.
- Carbamazepine [extracellular space] ⇌ Carbamazepine [periplasm]. Carbamazepine diffusion extracellular to periplasm, no gene assigned.
- ATP [cytosol] + Cadmium [cytosol] + H2O [cytosol] → ADP [cytosol] + Cadmium [periplasm] + H+ [cytosol] + phosphate [cytosol]. cadmium transport out via ABC system, periplasmatic, no gene assigned.
- Cadmium [extracellular space] ⇌ Cadmium [periplasm]. Cadmium diffusion extracellular to periplasm, no gene assigned.
- CD6168 Glucuronide [extracellular space] ⇌ CD6168 Glucuronide [periplasm]. CD6168 Glucuronide diffusion extracellular to periplasm, no gene assigned.
- CD6168 Glucuronide [periplasm] + H+ [periplasm] → CD6168 Glucuronide [cytosol] + H+ [cytosol]. Glucuronate transport in via proton symport CD6168 Glucuronide, periplasmatic, no gene assigned.
- CD6168 [cytosol] → CD6168 [periplasm]. beta-glucuronidase reaction product export CD6168, periplasmatic, no gene assigned.
- CD6168 [extracellular space] ⇌ CD6168 [periplasm]. CD6168 diffusion extracellular to periplasm, no gene assigned.
- cellobiose [extracellular space] ⇌ cellobiose [periplasm]. cellobiose diffusion extracellular to periplasm, no gene assigned.
- cellobiose [periplasm] + Phosphoenolpyruvate [cytosol] → 6-Phospho-beta-D-glucosyl-(1,4)-D-glucose [cytosol] + Pyruvate [cytosol]. cellobiose transport via PEPPyr PTS, periplasmatic, no gene assigned.
- L-cysteinylglycine [extracellular space] ⇌ L-cysteinylglycine [periplasm]. L-cysteinylglycine diffusion extracellular to periplasm, no gene assigned.
- ATP [cytosol] + L-cysteinylglycine [periplasm] + H2O [cytosol] → ADP [cytosol] + L-cysteinylglycine [cytosol] + H+ [cytosol] + phosphate [cytosol]. L-cysteinylglycine transport via ABC system, periplasmatic, no gene assigned.
- Chloramphenicol 3-Glucuronide [extracellular space] ⇌ Chloramphenicol 3-Glucuronide [periplasm]. Chloramphenicol 3-Glucuronide diffusion extracellular to periplasm, no gene assigned.
- Chloramphenicol 3-Glucuronide [periplasm] + H+ [periplasm] → Chloramphenicol 3-Glucuronide [cytosol] + H+ [cytosol]. Glucuronate transport in via proton symport Chloramphenicol 3-Glucuronide, periplasmatic, no gene assigned.
- Chloramphenicol [cytosol] → Chloramphenicol [periplasm]. beta-glucuronidase reaction product export Chloramphenicol, periplasmatic, no gene assigned.
- Chloramphenicol [extracellular space] ⇌ Chloramphenicol [periplasm]. Chloramphenicol diffusion extracellular to periplasm, no gene assigned.
- Cholate [extracellular space] ⇌ Cholate [periplasm]. Cholate diffusion extracellular to periplasm, no gene assigned.
- Cholate [periplasm] + H+ [periplasm] ⇌ Cholate [cytosol] + H+ [cytosol]. Bile acid transport, cholate, periplasmatic, no gene assigned.
- Choline [extracellular space] ⇌ Choline [periplasm]. Choline diffusion extracellular to periplasm, no gene assigned.
- Choline [periplasm] + H+ [periplasm] ⇌ Choline [cytosol] + H+ [cytosol]. choline transport via proton symport, reversible, periplasmatic, no gene assigned.
- Citrate [extracellular space] ⇌ Citrate [periplasm]. Citrate diffusion extracellular to periplasm, no gene assigned.
- Citrate [periplasm] + Succinate [cytosol] ⇌ Citrate [cytosol] + Succinate [periplasm]. Citrate transport via succinate antiport, periplasmatic, no gene assigned.
- 2 H+ [periplasm] + Succinate [periplasm] → 2 H+ [cytosol] + Succinate [cytosol]. succinate transport via proton symport (2 H), periplasmatic, no gene assigned.
- Succinate [cytosol] ⇌ Succinate [periplasm]. Succinate transport via diffusion, periplasmatic, no gene assigned.
- 3 H+ [periplasm] + Succinate [periplasm] → 3 H+ [cytosol] + Succinate [cytosol]. Succintate transport via proton symport (3 H), periplasmatic, no gene assigned.
- Succinate [extracellular space] ⇌ Succinate [periplasm]. Succinate diffusion extracellular to periplasm, no gene assigned.
- ATP [cytosol] + 2 Citrate [periplasm] + Fe3+ [periplasm] + H2O [cytosol] → ADP [cytosol] + 2 Citrate [cytosol] + Fe3+ [cytosol] + H+ [cytosol] + phosphate [cytosol]. iron (III) dicitrate transport via ABC system, periplasmatic, no gene assigned.
- Carboxycelecoxib Glucuronide [extracellular space] ⇌ Carboxycelecoxib Glucuronide [periplasm]. Carboxycelecoxib Glucuronide diffusion extracellular to periplasm, no gene assigned.
- Carboxycelecoxib Glucuronide [periplasm] + H+ [periplasm] → Carboxycelecoxib Glucuronide [cytosol] + H+ [cytosol]. Glucuronate transport in via proton symport Carboxycelecoxib Glucuronide, periplasmatic, no gene assigned.
- Carboxycelecoxib [cytosol] → Carboxycelecoxib [periplasm]. beta-glucuronidase reaction product export Carboxycelecoxib, periplasmatic, no gene assigned.
- Carboxycelecoxib [extracellular space] ⇌ Carboxycelecoxib [periplasm]. Carboxycelecoxib diffusion extracellular to periplasm, no gene assigned.
- Celecoxib Glucuronide [extracellular space] ⇌ Celecoxib Glucuronide [periplasm]. Celecoxib Glucuronide diffusion extracellular to periplasm, no gene assigned.
- Celecoxib Glucuronide [periplasm] + H+ [periplasm] → Celecoxib Glucuronide [cytosol] + H+ [cytosol]. Glucuronate transport in via proton symport Celecoxib Glucuronide, periplasmatic, no gene assigned.
- Celecoxib [cytosol] → Celecoxib [periplasm]. beta-glucuronidase reaction product export Celecoxib, periplasmatic, no gene assigned.
- Celecoxib [extracellular space] ⇌ Celecoxib [periplasm]. Celecoxib diffusion extracellular to periplasm, no gene assigned.
- Clopidogrel Carboxylic Acid [cytosol] → Clopidogrel Carboxylic Acid [periplasm]. beta-glucuronidase reaction product export Clopidogrel Carboxylic Acid, periplasmatic, no gene assigned.
- Clopidogrel Carboxylic Acid [extracellular space] ⇌ Clopidogrel Carboxylic Acid [periplasm]. Clopidogrel Carboxylic Acid diffusion extracellular to periplasm, no gene assigned.
- Clopidogrel Acyl-Beta-D-Glucuronide [extracellular space] ⇌ Clopidogrel Acyl-Beta-D-Glucuronide [periplasm]. Clopidogrel Acyl-Beta-D-Glucuronide diffusion extracellular to periplasm, no gene assigned.
- Clopidogrel Acyl-Beta-D-Glucuronide [periplasm] + H+ [periplasm] → Clopidogrel Acyl-Beta-D-Glucuronide [cytosol] + H+ [cytosol]. Glucuronate transport in via proton symport Clopidogrel Acyl-Beta-D-Glucuronide, periplasmatic, no gene assigned.
- Chloride [extracellular space] ⇌ Chloride [periplasm]. Chloride diffusion extracellular to periplasm, no gene assigned.
- Chloride [periplasm] ⇌ Chloride [cytosol]. Major Facilitator(MFS) TCDB:2.A.1.14.6, periplasmatic, no gene assigned.
- CO2 [extracellular space] ⇌ CO2 [periplasm]. carbon dioxide diffusion extracellular to periplasm, no gene assigned.
- CO2 [periplasm] ⇌ CO2 [cytosol]. CO2 Transporter via Diffusion, periplasmatic, no gene assigned.
- Co2+ [extracellular space] ⇌ Co2+ [periplasm]. Co2+ diffusion extracellular to periplasm, no gene assigned.
- Co2+ [cytosol] ⇌ Co2+ [periplasm]. cobalt transport in/out via permease (no H+), periplasmatic, no gene assigned.
- L-Carnitine [extracellular space] ⇌ L-Carnitine [periplasm]. L-Carnitine diffusion extracellular to periplasm, no gene assigned.
- L-Carnitine [periplasm] + gamma-butyrobetaine [cytosol] ⇌ L-Carnitine [cytosol] + gamma-butyrobetaine [periplasm]. Carnitine/butyrobetaine antiporter, periplasmatic, no gene assigned.
- gamma-butyrobetaine [extracellular space] ⇌ gamma-butyrobetaine [periplasm]. gamma-butyrobetaine diffusion extracellular to periplasm, no gene assigned.
- cerivastatin-M1 [cytosol] → cerivastatin-M1 [periplasm]. beta-glucuronidase reaction product export cerivastatin-M1, periplasmatic, no gene assigned.
- cerivastatin-M1 [extracellular space] ⇌ cerivastatin-M1 [periplasm]. cerivastatin-M1 diffusion extracellular to periplasm, no gene assigned.
- cerivastatin-M23 [cytosol] → cerivastatin-M23 [periplasm]. beta-glucuronidase reaction product export cerivastatin-M23, periplasmatic, no gene assigned.
- cerivastatin-M23 [extracellular space] ⇌ cerivastatin-M23 [periplasm]. cerivastatin-M23 diffusion extracellular to periplasm, no gene assigned.
- cytosine [extracellular space] ⇌ cytosine [periplasm]. cytosine diffusion extracellular to periplasm, no gene assigned.
- cytosine [periplasm] + H+ [periplasm] → cytosine [cytosol] + H+ [cytosol]. cytosine transport in via proton symport, periplasmatic, no gene assigned.
- crotonobetaine [extracellular space] ⇌ crotonobetaine [periplasm]. crotonobetaine diffusion extracellular to periplasm, no gene assigned.
- crotonobetaine [cytosol] → crotonobetaine [periplasm]. Crotonobetaine transport, periplasmatic, no gene assigned.
- Cu2+ [extracellular space] ⇌ Cu2+ [periplasm]. Cu2+ diffusion extracellular to periplasm, no gene assigned.
- ATP [cytosol] + Cu2+ [periplasm] + H2O [cytosol] → ADP [cytosol] + Cu2+ [cytosol] + H+ [cytosol] + phosphate [cytosol]. Copper transport via ABC system, periplasmatic, no gene assigned.
- ATP [cytosol] + Cu2+ [cytosol] + H2O [cytosol] → ADP [cytosol] + Cu2+ [periplasm] + H+ [cytosol] + phosphate [cytosol]. Copper export via ATPase, periplasmatic, no gene assigned.

Subsystem: Transport, periplasmatic